Butanoate metabolism in Carnobacterium maltaromaticum
Subsystem of Carnobacterium_maltaromaticum_A40_bc84__testmultiplegenomes.RAST.fbamodel (TheMEMOLab/SalmonMicrobialGenomeAtlas_SMGA), a genome-scale metabolic model of Carnobacterium maltaromaticum. It holds 4 reactions and 4 genes.
The model file names no subsystems; reactions are grouped by the subsystem or pathway that their identifiers have in BiGG, VMH, KEGG or MetaCyc, so a group may be only a fragment of its pathway.

1. Butanoyl-CoA:acetate CoA-transferase, EC 2.8.3.8
   Acetate + Butyryl-CoA → Acetyl-CoA + Butyrate  (cytosol_0)
   Genes: Carnobacterium_maltaromaticum_A40_bc84__testmultiplegenomes.RAST.CDS.1016

2. rxn02527, EC 1.1.1.-
   NADH + H+ + Butanal → NAD + n-Butanol  (cytosol_0)
   Genes: Carnobacterium_maltaromaticum_A40_bc84__testmultiplegenomes.RAST.CDS.1259

3. S 2 Hydroxy 2 methyl 3 oxobutanoate carboxy lyase, EC 4.1.1.5
   H+ + (2S)-2-hydroxy-2-methyl-3-oxobutanoate → CO2 + (-)-acetoin  (cytosol_0)
   Genes: Carnobacterium_maltaromaticum_A40_bc84__testmultiplegenomes.RAST.CDS.1391

4. Acetoacetate:CoA ligase (AMP-forming), EC 6.2.1.16
   ATP + CoA + Acetoacetate → PPi + AMP + H+ + Acetoacetyl-CoA  (cytosol_0)
   Genes: Carnobacterium_maltaromaticum_A40_bc84__testmultiplegenomes.RAST.CDS.201